Pseudomonas_E_sp_S3_bc03 (TheMEMOLab/SalmonMicrobialGenomeAtlas_SMGA): Peptide metabolism
Organism: an organism or community that the file does not name
18 reactions and 4 genes.

1. Hydrolysis of L-alanyl-L-aspartate
   L-alanyl-L-aspartate + H2O <=> L-alanine + L-aspartate  (cytosol)
   Genes: (Pseudomonas_E_sp._S3_bc03__testmultiplegenomes.RAST.CDS.1560 or Pseudomonas_E_sp._S3_bc03__testmultiplegenomes.RAST.CDS.252) or Pseudomonas_E_sp._S3_bc03__testmultiplegenomes.RAST.CDS.5484 or Pseudomonas_E_sp._S3_bc03__testmultiplegenomes.RAST.CDS.1674

2. Hydrolysis of L-alanyl-L-glutamine
   L-alanyl-L-glutamine + H2O <=> L-alanine + L-glutamine  (cytosol)
   Genes: (Pseudomonas_E_sp._S3_bc03__testmultiplegenomes.RAST.CDS.252 or Pseudomonas_E_sp._S3_bc03__testmultiplegenomes.RAST.CDS.1560) or Pseudomonas_E_sp._S3_bc03__testmultiplegenomes.RAST.CDS.5484 or Pseudomonas_E_sp._S3_bc03__testmultiplegenomes.RAST.CDS.1674

3. Hydrolysis of L-alanyl-L-glutamate
   L-alanyl-L-glutamate + H2O <=> L-alanine + L-glutamate  (cytosol)
   Genes: (Pseudomonas_E_sp._S3_bc03__testmultiplegenomes.RAST.CDS.252 or Pseudomonas_E_sp._S3_bc03__testmultiplegenomes.RAST.CDS.1560) or Pseudomonas_E_sp._S3_bc03__testmultiplegenomes.RAST.CDS.5484 or Pseudomonas_E_sp._S3_bc03__testmultiplegenomes.RAST.CDS.1674

4. Hydrolysis of L-alanylglycine
   L-alanylglycine + H2O <=> L-alanine + Glycine  (cytosol)
   Genes: (Pseudomonas_E_sp._S3_bc03__testmultiplegenomes.RAST.CDS.252 or Pseudomonas_E_sp._S3_bc03__testmultiplegenomes.RAST.CDS.1560) or Pseudomonas_E_sp._S3_bc03__testmultiplegenomes.RAST.CDS.5484 or Pseudomonas_E_sp._S3_bc03__testmultiplegenomes.RAST.CDS.1674

5. Hydrolysis of L-alanyl-L-histidine
   L-alanyl-L-histidine + H2O <=> L-alanine + L-histidine  (cytosol)
   Genes: (Pseudomonas_E_sp._S3_bc03__testmultiplegenomes.RAST.CDS.252 or Pseudomonas_E_sp._S3_bc03__testmultiplegenomes.RAST.CDS.1560) or Pseudomonas_E_sp._S3_bc03__testmultiplegenomes.RAST.CDS.5484 or Pseudomonas_E_sp._S3_bc03__testmultiplegenomes.RAST.CDS.1674

6. Hydrolysis of L-alanyl-L-leucine
   L-alanyl-L-leucine + H2O <=> L-alanine + L-leucine  (cytosol)
   Genes: (Pseudomonas_E_sp._S3_bc03__testmultiplegenomes.RAST.CDS.252 or Pseudomonas_E_sp._S3_bc03__testmultiplegenomes.RAST.CDS.1560) or Pseudomonas_E_sp._S3_bc03__testmultiplegenomes.RAST.CDS.5484 or Pseudomonas_E_sp._S3_bc03__testmultiplegenomes.RAST.CDS.1674

7. Hydrolysis of L-alanyl-L-threonine
   L-alanyl-L-threonine + H2O <=> L-alanine + L-threonine  (cytosol)
   Genes: (Pseudomonas_E_sp._S3_bc03__testmultiplegenomes.RAST.CDS.1560 or Pseudomonas_E_sp._S3_bc03__testmultiplegenomes.RAST.CDS.252) or Pseudomonas_E_sp._S3_bc03__testmultiplegenomes.RAST.CDS.5484 or Pseudomonas_E_sp._S3_bc03__testmultiplegenomes.RAST.CDS.1674

8. Hydrolysis of L-methionyl-L-alanine
   H2O + L-methionyl-L-alanine <=> L-alanine + L-methionine  (cytosol)
   Genes: (Pseudomonas_E_sp._S3_bc03__testmultiplegenomes.RAST.CDS.1560 or Pseudomonas_E_sp._S3_bc03__testmultiplegenomes.RAST.CDS.252) or Pseudomonas_E_sp._S3_bc03__testmultiplegenomes.RAST.CDS.5484 or Pseudomonas_E_sp._S3_bc03__testmultiplegenomes.RAST.CDS.1674

9. Hydrolysis of Glycyl-L-methionine
   Glycyl-L-methionine + H2O <=> Glycine + L-methionine  (cytosol)
   Genes: (Pseudomonas_E_sp._S3_bc03__testmultiplegenomes.RAST.CDS.1560 or Pseudomonas_E_sp._S3_bc03__testmultiplegenomes.RAST.CDS.252) or Pseudomonas_E_sp._S3_bc03__testmultiplegenomes.RAST.CDS.5484 or Pseudomonas_E_sp._S3_bc03__testmultiplegenomes.RAST.CDS.1674

10. Hydrolysis of Glycyl-L-asparagine
   Glycyl-L-asparagine + H2O <=> L-asparagine + Glycine  (cytosol)
   Genes: (Pseudomonas_E_sp._S3_bc03__testmultiplegenomes.RAST.CDS.1560 or Pseudomonas_E_sp._S3_bc03__testmultiplegenomes.RAST.CDS.252) or Pseudomonas_E_sp._S3_bc03__testmultiplegenomes.RAST.CDS.5484 or Pseudomonas_E_sp._S3_bc03__testmultiplegenomes.RAST.CDS.1674

11. Hydrolysis of Glycyl-L-aspartate
   Glycyl-L-aspartate + H2O <=> L-aspartate + Glycine  (cytosol)
   Genes: (Pseudomonas_E_sp._S3_bc03__testmultiplegenomes.RAST.CDS.252 or Pseudomonas_E_sp._S3_bc03__testmultiplegenomes.RAST.CDS.1560) or Pseudomonas_E_sp._S3_bc03__testmultiplegenomes.RAST.CDS.5484 or Pseudomonas_E_sp._S3_bc03__testmultiplegenomes.RAST.CDS.1674

12. Hydrolysis of Glycyl-L-glutamine
   Glycyl-L-glutamine + H2O <=> L-glutamine + Glycine  (cytosol)
   Genes: (Pseudomonas_E_sp._S3_bc03__testmultiplegenomes.RAST.CDS.1560 or Pseudomonas_E_sp._S3_bc03__testmultiplegenomes.RAST.CDS.252) or Pseudomonas_E_sp._S3_bc03__testmultiplegenomes.RAST.CDS.5484 or Pseudomonas_E_sp._S3_bc03__testmultiplegenomes.RAST.CDS.1674

13. Hydrolysis of Glycyl-L-glutamate
   Glycyl-L-glutamate + H2O <=> L-glutamate + Glycine  (cytosol)
   Genes: (Pseudomonas_E_sp._S3_bc03__testmultiplegenomes.RAST.CDS.1560 or Pseudomonas_E_sp._S3_bc03__testmultiplegenomes.RAST.CDS.252) or Pseudomonas_E_sp._S3_bc03__testmultiplegenomes.RAST.CDS.5484 or Pseudomonas_E_sp._S3_bc03__testmultiplegenomes.RAST.CDS.1674

14. Hydrolysis of Glycylleucine, EC 3.4.11.2
   Glycylleucine + H2O <=> Glycine + L-leucine  (cytosol)
   Genes: (Pseudomonas_E_sp._S3_bc03__testmultiplegenomes.RAST.CDS.252 or Pseudomonas_E_sp._S3_bc03__testmultiplegenomes.RAST.CDS.1560) or Pseudomonas_E_sp._S3_bc03__testmultiplegenomes.RAST.CDS.5484 or Pseudomonas_E_sp._S3_bc03__testmultiplegenomes.RAST.CDS.1674

15. Hydrolysis of Glycylphenylalanine, EC 3.4.11.2, 3.4.13
   Glycylphenylalanine + H2O <=> Glycine + L-phenylalanine  (cytosol)
   Genes: (Pseudomonas_E_sp._S3_bc03__testmultiplegenomes.RAST.CDS.252 or Pseudomonas_E_sp._S3_bc03__testmultiplegenomes.RAST.CDS.1560) or Pseudomonas_E_sp._S3_bc03__testmultiplegenomes.RAST.CDS.5484 or Pseudomonas_E_sp._S3_bc03__testmultiplegenomes.RAST.CDS.1674

16. Hydrolysis of Prolylglycine, EC 3.4.13.18
   Glycylproline + H2O <=> Glycine + L-proline  (cytosol)
   Genes: (Pseudomonas_E_sp._S3_bc03__testmultiplegenomes.RAST.CDS.1560 or Pseudomonas_E_sp._S3_bc03__testmultiplegenomes.RAST.CDS.252) or Pseudomonas_E_sp._S3_bc03__testmultiplegenomes.RAST.CDS.5484 or Pseudomonas_E_sp._S3_bc03__testmultiplegenomes.RAST.CDS.1674

17. Hydrolysis of Glycyl-L-tyrosine
   Glycyl-L-tyrosine + H2O <=> Glycine + L-tyrosine  (cytosol)
   Genes: (Pseudomonas_E_sp._S3_bc03__testmultiplegenomes.RAST.CDS.1560 or Pseudomonas_E_sp._S3_bc03__testmultiplegenomes.RAST.CDS.252) or Pseudomonas_E_sp._S3_bc03__testmultiplegenomes.RAST.CDS.5484 or Pseudomonas_E_sp._S3_bc03__testmultiplegenomes.RAST.CDS.1674

18. Gly-Cys aminopeptidase
   Gly-Cys + H2O => L-cysteine + Glycine  (cytosol)
   Genes: (Pseudomonas_E_sp._S3_bc03__testmultiplegenomes.RAST.CDS.1560 or Pseudomonas_E_sp._S3_bc03__testmultiplegenomes.RAST.CDS.252) or Pseudomonas_E_sp._S3_bc03__testmultiplegenomes.RAST.CDS.5484 or Pseudomonas_E_sp._S3_bc03__testmultiplegenomes.RAST.CDS.1674